bin.107 (ParkinsonLab/Chicken_microbiome): sedoheptulose bisphosphate bypass
Organism: an organism or community that the file does not name
4 reactions and 1 gene.
The model file names no subsystems; reactions are grouped by the subsystem or pathway that their identifiers have in BiGG, VMH, KEGG or MetaCyc, so a group may be only a fragment of its pathway.

1. D-fructose-1,6-bisphosphate D-glyceraldehyde-3-phosphate-lyase (glycerone-phosphate-forming), EC 4.1.2.13, 4.1.2.7
   D-fructose-1,6-bisphosphate ⇌ Glyceraldehyde3-phosphate + Glycerone-phosphate  (cytosol)
   Genes: k141_188815_2430_3353
   KEGG R01068; MetaNetX MNXR99459

2. Sedoheptulose 1,7-bisphosphate D-glyceraldehyde-3-phosphate-lyase, EC 4.1.2.13, 4.1.2.7
   Sedoheptulose 1,7-bisphosphate ⇌ Glycerone-phosphate + D-Erythrose4-phosphate  (cytosol)
   Genes: k141_188815_2430_3353
   KEGG R01829; MetaNetX MNXR99461

3. D-Fructose 1-phosphate D-glyceraldehyde-3-phosphate-lyase, EC 4.1.2.13, 4.1.2.7
   D-fructose-1-phosphate ⇌ Glycerone-phosphate + D-Glyceraldehyde  (cytosol)
   Genes: k141_188815_2430_3353
   KEGG R02568; MetaNetX MNXR99460

4. beta-D-fructose-1,6-bisphosphate D-glyceraldehyde-3-phosphate-lyase (glycerone-phosphate-forming), EC 4.1.2.13, 4.1.2.7
   1,6-di-O-phosphonato-beta-D-fructofuranose ⇌ Glyceraldehyde3-phosphate + Glycerone-phosphate  (cytosol)
   Genes: k141_188815_2430_3353